beta-Alanine metabolism in Kluyveromyces lactis (strain ATCC 8585 / CBS 2359 / DSM 70799 / NBRC 1267 / NRRL Y-1140 / WM37)
Subsystem of Path2Models BMID000000140836, a genome-scale metabolic model of Kluyveromyces lactis (strain ATCC 8585 / CBS 2359 / DSM 70799 / NBRC 1267 / NRRL Y-1140 / WM37). It holds 11 reactions and 13 genes.
The model assigns no subsystems; reactions are grouped by the KEGG pathway of their KEGG reaction, so a group may be only a fragment of its pathway. Arrows are two-way because the pipeline did not curate directions.

- H2O + 5,6-dihydrouracil ⇌ H(+) + N-carbamoyl-beta-alaninate in the intracellular. 5,6-Dihydrouracil amidohydrolase (EC 3.5.2.2), encoded by KLLA0C19107g.
- H(+) + 5'-S-methyl-5'-thioadenosine + spermine(4+) ⇌ spermidine(3+) + S-adenosylmethioninaminium in the intracellular. S-adenosylmethioninamine:spermidine 3-aminopropyltransferase (EC 2.5.1.16, 2.5.1.22), encoded by KLLA0D17094g or KLLA0B09372g.
- H2O + 4-ammoniobutanal + NAD(+) ⇌ 2 H(+) + NADH(2-) + 4-aminobutanoate in the intracellular. 4-aminobutanal:NAD+ 1-oxidoreductase (EC 1.2.1.-, 1.2.1.19, 1.2.1.3), encoded by KLLA0C07777g or KLLA0E23057g or KLLA0F00440g.
- H2O + 3-ammoniopropanal + NAD(+) ⇌ 2 H(+) + NADH(2-) + beta-alanine zwitterion in the intracellular. 3-aminopropanal:NAD+ oxidoreductase (EC 1.2.1.-, 1.2.1.19, 1.2.1.3, 1.2.1.5, 1.2.1.8), encoded by KLLA0C07777g or KLLA0E23057g or KLLA0F00440g or KLLA0D09999g.
- 3-oxopropanoate + L-glutamate ⇌ beta-alanine zwitterion + 2-oxoglutarate in the intracellular. beta-alanine:2-oxoglutarate aminotransferase (EC 2.6.1.19, 2.6.1.55), encoded by KLLA0F20548g.
- H(+) + diphosphate(3-) + AMP + (R)-pantothenate ⇌ beta-alanine zwitterion + ATP + (R)-pantoate in the intracellular. (R)-Pantoate:beta-alanine ligase (AMP-forming) (EC 6.3.2.1), encoded by KLLA0E12981g.
- H(+) + L-aspartate(1-) ⇌ CO(2) + beta-alanine zwitterion in the intracellular. L-aspartate 1-carboxy-lyase (beta-alanine-forming) (EC 4.1.1.11, 4.1.1.15), encoded by KLLA0C14432g.
- 3-oxopropanoate + L-alanine zwitterion ⇌ beta-alanine zwitterion + pyruvate in the intracellular. L-Alanine:3-oxopropanoate aminotransferase (EC 2.6.1.18), encoded by KLLA0F20548g.
- H(+) + propionyl-CoA(4-) + FAD ⇌ H(+) + FADH2 + acryloyl-CoA(4-) in the intracellular. Propanoyl-CoA:(acceptor) 2,3-oxidoreductase (EC 1.3.8.7, 1.3.99.3), encoded by KLLA0E15181g.
- H(+) + CoA + 3-hydroxypropanoate ⇌ 3-hydroxypropanoyl-CoA(4-) + H2O in the intracellular. R03158 (EC 3.1.2.4), encoded by KLLA0F18678g.
- H2O + propane-1,3-diamine + dioxygen ⇌ NH4(+) + hydrogen peroxide + 3-ammoniopropanal in the intracellular. primary-amine oxidase (EC 1.4.3.21, 1.4.3.22, 1.4.3.6), encoded by KLLA0E18371g.

Genes: KLLA0C19107g, KLLA0D17094g, KLLA0B09372g, KLLA0C07777g, KLLA0E23057g, KLLA0F00440g, KLLA0E15181g, KLLA0F18678g, KLLA0F20548g, KLLA0E12981g, KLLA0C14432g, KLLA0E18371g, KLLA0D09999g